Parageobacillus_toebii_MAG_02__testmultiplegenomes_RAST_fbamodel_SEED_model (TheMEMOLab/SalmonMicrobialGenomeAtlas_SMGA): Vitamin B6 metabolism
Organism: Parageobacillus toebii
7 reactions and 7 genes.
The model file names no subsystems; reactions are grouped by the subsystem or pathway that their identifiers have in BiGG, VMH, KEGG or MetaCyc, so a group may be only a fragment of its pathway.

1. ATP:pyridoxal 5'-phosphotransferase, EC 2.7.1.35
   ATP + Pyridoxal -> ADP + Pyridoxal phosphate + H+  (cytosol_0)
   Genes: Parageobacillus_toebii_MAG_02__testmultiplegenomes.RAST.CDS.753

2. O-Phospho-4-hydroxy-L-threonine phospho-lyase (adding water), EC 4.2.3.1
   H2O + 4-(Phosphonooxy)-threonine -> Phosphate + 4-Hydroxy-L-threonine  (cytosol_0)
   Genes: Parageobacillus_toebii_MAG_02__testmultiplegenomes.RAST.CDS.3103

3. ATP:pyridoxal 5'-phosphotransferase, EC 2.7.1.35
   ATP + PM -> ADP + H+ + Pyridoxamine phosphate  (cytosol_0)
   Genes: Parageobacillus_toebii_MAG_02__testmultiplegenomes.RAST.CDS.753

4. Pyridoxamine-5'-phosphate:oxygen oxidoreductase (deaminating), EC 1.4.3.5
   H2O + O2 + Pyridoxamine phosphate -> NH3 + Pyridoxal phosphate + H2O2  (cytosol_0)
   Genes: Parageobacillus_toebii_MAG_02__testmultiplegenomes.RAST.CDS.1308 or Parageobacillus_toebii_MAG_02__testmultiplegenomes.RAST.CDS.1309

5. Pyridoxal 5 phosphate synthase
   L-Glutamine + Glyceraldehyde3-phosphate + D-Ribulose5-phosphate -> 3 H2O + Phosphate + Pyridoxal phosphate + L-Glutamate + H+  (cytosol_0)
   Genes: Parageobacillus_toebii_MAG_02__testmultiplegenomes.RAST.CDS.2445

6. O-Phospho-4-hydroxy-L-threonine:2-oxoglutarate aminotransferase, EC 2.6.1.52
   2-Oxoglutarate + 4-(Phosphonooxy)-threonine <-> L-Glutamate + 2-Oxo-3-hydroxy-4-phosphobutanoate  (cytosol_0)
   Genes: Parageobacillus_toebii_MAG_02__testmultiplegenomes.RAST.CDS.1126 or Parageobacillus_toebii_MAG_02__testmultiplegenomes.RAST.CDS.846

7. Pyridoxine 5-phosphate:oxygen oxidoreductase (deaminating), EC 1.4.3.5
   O2 + Pyridoxine phosphate -> Pyridoxal phosphate + H2O2  (cytosol_0)
   Genes: Parageobacillus_toebii_MAG_02__testmultiplegenomes.RAST.CDS.1308 or Parageobacillus_toebii_MAG_02__testmultiplegenomes.RAST.CDS.1309